One subsystem of 563192.3 (emmamglass/ProbioticsAndWomensHealth), a genome-scale metabolic model of Bilophila wadsworthia 3_1_6: 32 reactions and 44 genes.
The model file names no subsystems; reactions are grouped by the subsystem or pathway that their identifiers have in BiGG, VMH, KEGG or MetaCyc, so a group may be only a fragment of its pathway.
Identifiers like bpj:B2904_orf2101 are KEGG genes, often of other species, which seem to stand in for this genome's matching genes.

- N-Acetylornithine + Carbamoylphosphate -> N-Acetyl-L-citrulline + Phosphate + H+ in the cytosol. carbamoyl-phosphate:N2-acetyl-L-ornithine carbamoyltransferase (EC 2.1.3.9), encoded by bpj:B2904_orf2101.
- (2S,4R)-2-amino-4-hydroxypentanedioate + 2-Oxoglutarate <-> (2R)-2-hydroxy-4-oxopentanedioate + L-Glutamate in the cytosol. L-erythro-4-Hydroxyglutamate:2-oxoglutarate aminotransferase (EC 2.6.1.1, 2.6.1.23), encoded by syc:syc1565_c or ccur:IAR63_11165 or dvu:DVU3223 or cyn:Cyan7425_4061 or sti:Sthe_0843 or dvu:DVU0841.
- L-Glutamate + N-Acetylornithine <-> Ornithine + N-Acetyl-L-glutamate in the cytosol. 2-N-acetyl-L-ornithine:L-glutamate N-acetyltransferase (EC 2.3.1.35), encoded by dvu:DVU0823.
- Ornithine + H+ -> CO2 + Putrescine in the cytosol. Ornithine Decarboxylase (EC 4.1.1.17), encoded by nsh:GXM_10276.
- Putrescine + Acetyl-CoA -> N-Acetylputrescine + CoA + H+ in the cytosol. Acetyl-Coa:Putrescine N-Acetyltransferase (EC 2.3.1.57), encoded by lbq:CKQ53_10105.
- Ornithine + Carbamoylphosphate -> Phosphate + H+ + Citrulline in the cytosol. Carbamoyl-phosphate:L-ornithine carbamoyltransferase (EC 2.1.3.3), encoded by dvu:DVU1096.
- N-Acetyl-L-glutamate + ATP <-> n-acetylglutamyl-phosphate + ADP in the cytosol. ACETYLGLUTKIN-RXN (EC 2.7.2.8), encoded by dvu:DVU1466.
- NADPH + H+ + n-acetylglutamyl-phosphate <-> 2-Acetamido-5-oxopentanoate + NADP + Phosphate in the cytosol. N-Acetyl-G-Glutamyl-Phosphate Reductase, Irreversible, Mitochondrial (EC 1.2.1.38), encoded by dvm:DvMF_1717.
- 2-Oxoglutarate + N-Acetylornithine <-> L-Glutamate + 2-Acetamido-5-oxopentanoate in the cytosol. 2-N-acetyl-L-ornithine:2-oxoglutarate 5-aminotransferase (EC 2.6.1.11), encoded by dvl:Dvul_0914.
- Acetyl-CoA + L-Glutamate -> CoA + H+ + N-Acetyl-L-glutamate in the cytosol. Amino-Acid N-Acetyltransferase (EC 2.3.1.1), encoded by dvu:DVU0823 or stri:C7M71_019600 or bpyr:ABD05_31085 or dvm:DvMF_0474.
- ATP + L-Glutamate <-> ADP + L-Glutamyl 5-phosphate in the cytosol. ATP-L-glutamate 5-phosphotransferase (EC 2.7.2.11), encoded by dvu:DVU0930.
- L-Glutamyl 5-phosphate + NADPH + H+ -> L-Glutamate5-semialdehyde + NADP + Phosphate in the cytosol. Glutamate-5-Semialdehyde Dehydrogenase, Glyoxysome (EC 1.2.1.41), encoded by dvm:DvMF_0612.
- H2O + NAD + L-Glutamate5-semialdehyde <-> NADH + L-Glutamate + 2 H+ in the cytosol. L-Glutamate 5-semialdehyde:NAD+ oxidoreductase (EC 1.2.1.88, 1.5.1.12), encoded by dvu:DVU3319.
- L-Arginine + H+ <-> Agmatine + CO2 in the cytosol. ARGDC (EC 4.1.1.19), encoded by dvm:DvMF_1536 or dfi:AXF13_06985.
- H2O + Agmatine -> Urea + Putrescine in the cytosol. Agmatinase (EC 3.5.3.11), encoded by chy:CHY_0471 or dps:DP1391 or dvu:DVU0421.
- 4-Guanidinobutanamide + H2O -> 4-Guanidinobutanoate + NH3 in the cytosol. 4-Guanidinobutanamide amidohydrolase (EC 3.5.1.4), encoded by dez:DKM44_14250 or mvq:MYVA_1393 or dpg:DESPIGER_0871 or lagg:B0E33_10030.
- (R)-Lipoic acid + 5-Aminopentanoate <-> D-Proline + Dihydrolipoate in the cytosol. 5-Aminopentanoate:lipoate oxidoreductase (cyclizing) (EC 1.21.4.1), encoded by aaci:ASQ49_09810 or piv:NCTC13079_00345 or gsa:FOC50_03415.
- L-Proline + NADP <-> 1-Pyrroline-5-carboxylate + NADPH + 2 H+ in the cytosol. 1-pyrroline-5-carboxylate reductase (EC 1.5.1.2), encoded by lip:LI1120 or fpla:A4U99_07255.
- NAD + L-Proline <-> NADH + 2 H+ + 1-Pyrroline-5-carboxylate in the cytosol. 1-pyrroline-5-carboxylate reductase (EC 1.5.1.2), encoded by lip:LI1120 or fpla:A4U99_07255.
- trans-4-Hydroxy-L-proline + NAD <-> 3-Hydroxy-L-1-pyrroline-5-carboxylate + NADH + 2 H+ in the cytosol. HPROa (EC 1.5.1.2), encoded by lip:LI1120 or fpla:A4U99_07255.
- NADP + trans-4-Hydroxy-L-proline <-> NADPH + 2 H+ + 3-Hydroxy-L-1-pyrroline-5-carboxylate in the cytosol. L-hydroxyproline dehydrogenase (NADP) (EC 1.5.1.2), encoded by lip:LI1120 or fpla:A4U99_07255.
- (2S)-2-amino-5-[(3-aminopropyl)amino]pentanoate + H+ -> Spermidine + CO2 in the cytosol. carboxyspermidine carboxy-lyase (spermidine-forming) (EC 4.1.1.-, 4.1.1.96), encoded by dvu:DVU0419.
- (2S)-2-amino-4-[(3-aminopropyl)amino]butanoate + H+ -> Bis(3-aminopropyl)amine + CO2 in the cytosol. carboxynorspermidine carboxy-lyase (norspermidine-forming) (EC 4.1.1.-, 4.1.1.96), encoded by dvu:DVU0419.
- L-Proline -> D-Proline in the cytosol. Proline Racemase (EC 5.1.1.4), encoded by dds:Ddes_1690 or tpz:Tph_c20320.
- 2,5-Dioxopentanoate + NH3 -> 1-Pyrroline-4-hydroxy-2-carboxylate + H2O + H+ in the cytosol. 1-Pyrroline-4-hydroxy-2-carboxylate aminohydrolase (decyclizing) (EC 3.5.4.22), encoded by kbs:EPA93_43780.
- Creatinine + H2O + H+ <-> N-Methylhydantoin + NH3 in the cytosol. Creatinine iminohydrolase (EC 3.5.4.1, 3.5.4.21), encoded by bdl:AK34_5029 or loki:Lokiarch_40350.
- 2 H2O + ATP + N-Methylhydantoin -> N-Carbamoylsarcosine + ADP + Phosphate + 2 H+ in the cytosol. N-Methylimidazolidine-2,4-dione amidohydrolase (ATP-hydrolysing) (EC 3.5.2.14), encoded by dfi:AXF13_11250.
- Allophanate + H2O + 3 H+ -> 2 CO2 + 2 NH3 in the cytosol. Urea-1-carboxylate amidohydrolase (EC 3.5.1.54), encoded by ndp:E2C04_14660.
- gamma-L-Glutamylputrescine + H2O + O2 -> gamma-glutamyl-gamma-butyraldehyde + NH3 + H2O2 in the cytosol. rxn05124 (EC 1.4.3.-, 1.4.3.M3), encoded by avo:AMS64_06450.
- gamma-glutamyl-gamma-butyraldehyde + H2O + NAD <-> gamma-Glutamyl-GABA + NADH + 2 H+ in the cytosol. rxn05126 (EC 1.2.1.-), encoded by dds:Ddes_1689.
- H2O + NADP + gamma-glutamyl-gamma-butyraldehyde <-> NADPH + 2 H+ + gamma-Glutamyl-GABA in the cytosol. gamma-glutamyl-gamma aminobutyric acid dehydrogenase (EC 1.2.1.-), encoded by dds:Ddes_1689.
- 4-Hydroxy-L-glutamate + NADH + 2 H+ <-> L-4-Hydroxyglutamatesemialdehyde + H2O + NAD in the cytosol. L-erythro-4-Hydroxyglutamate:NAD+ oxidoreductase (EC 1.5.1.12, 1.5.99.8), encoded by dvu:DVU3319.

Subsystem: Arginine and proline metabolism